Mannan Metabolism in an organism or community that the file does not name
Subsystem of Cbuty.tcds.top4.gramPosN.cim8.manual (NoraBeier/cAAMsGEMs_of_SIHUMIx), a genome-scale metabolic model of an organism or community that the file does not name. It holds 4 reactions and 1 gene.
The model file names no subsystems; reactions are grouped by the subsystem or pathway that their identifiers have in BiGG, VMH, KEGG or MetaCyc, so a group may be only a fragment of its pathway.

reaction | equation | compartment | EC | gene rule | PMID
Hydrolysis of galactomannan | Galactomannan(n=4 repeat units mannose, alpha-1,4 man) + 3 H2O => D-Galactose + 3 D-Mannose | cytosol | - | lcl_CP040626_1_prot_QMW89696_1_295 | -
Hydrolysis of galactomannan | Galactomannan(n=6 repeat units mannose, alpha-1,4 man) + 5 H2O => 2 D-Galactose + 4 D-Mannose | cytosol | - | lcl_CP040626_1_prot_QMW89696_1_295 | -
Hydrolysis of glucomannan | Glucomannan (n=4 repeat units, glc beta-1,4 man) + 3 H2O => D-Glucose + 3 D-Mannose | cytosol | - | lcl_CP040626_1_prot_QMW89696_1_295 | -
Hydrolysis of glucomannan | Glucomannan (n=6 repeat units, glc beta-1,4 man) + 5 H2O => 2 D-Glucose + 4 D-Mannose | cytosol | - | lcl_CP040626_1_prot_QMW89696_1_295 | -